De Novo Triacylglycerol Biosynthesis TG(22:1(13Z)/20:3(8Z,11Z,14Z)/22:5(7Z,10Z,13Z,16Z,19Z)) (PW147145)

Organism: Mus musculus
Category: Metabolic
Propagated by homology from PW037788

Description
A triglyceride (TG, triacylglycerol, TAG, or triacylglyceride) is an ester derived from glycerol and three fatty acids. Triglycerides are the main constituents of body fat in humans and other animals, as well as vegetable fat. They are also present in the blood to enable the bidirectional transference of adipose fat and blood glucose from the liver, and are a major component of human skin oils. (Wikipedia) De novo biosynthesis of triglycerides is also known as the phosphatidic acid pathway, and it is mainly associated with the liver and adipose tissue. All membrane-localized enzymes are coloured dark green in the image. First, dihydroxyacetone phosphate (or glycerone phosphate) from glycolysis is used by the cytosolic enzyme glycerol-3-phosphate dehydrogenase [NAD(+)] to synthesize sn-glycerol 3-phosphate. Second, the mitochondrial outer membrane enzyme glycerol-3-phosphate acyltransferase esterifies an acyl-group to the sn-1 position of sn-glycerol 3-phosphate to form 1-acyl-sn-glycerol 3-phosphate (lysophosphatidic acid or LPA). The next three steps are localized to the endoplasmic reticulum membrane. The enzyme 1-acyl-sn-glycerol-3-phosphate acyltransferase converts LPA into phosphatidic acid (1,2-diacyl-sn-glycerol 3-phosphate) by esterifying an acyl-group to the sn-2 position of the glycerol backbone. Next, magnesium-dependent phosphatidate phosphatase catalyzes the conversion of phosphatidic acid into diacylglycerol. Last, the enzyme diacylglycerol O-acyltransferase synthesizes triacylglycerol from diacylglycerol and a fatty acyl-CoA.

Proteins
Glycerol-3-phosphate dehydrogenase [NAD(+)], cytoplasmic (Gpd1, P13707)

Metabolites
Clupanodonoyl-CoA; Coenzyme A; DG(22:1(13Z)/20:3(8Z,11Z,14Z)/0:0); Dihomo-γ-Linolenoyl-CoA; Dihydroxyacetone phosphate; Erucoyl-CoA; Glycerol 3-phosphate; Hydrogen Ion; LysoPA(22:1(13Z)/0:0); NAD; NADH; PA(22:1(13Z)/20:3(8Z,11Z,14Z)); Phosphate; TG(22:1(13Z)/20:3(8Z,11Z,14Z)/22:5(7Z,10Z,13Z,16Z,19Z)); Water

Reactions among these elements
1. Dihydroxyacetone phosphate + NADH => Glycerol 3-phosphate + NAD; catalyst: Glycerol-3-phosphate dehydrogenase [NAD(+)], cytoplasmic (Gpd1)
2. Erucoyl-CoA + Glycerol 3-phosphate => Coenzyme A + LysoPA(22:1(13Z)/0:0); catalyst: Glycerol-3-phosphate acyltransferase (Gpam)
3. LysoPA(22:1(13Z)/0:0) + Dihomo-γ-Linolenoyl-CoA => Coenzyme A + PA(22:1(13Z)/20:3(8Z,11Z,14Z)); catalyst: 1-Acyl-sn-glycerol-3-phosphate acyltransferase
4. PA(22:1(13Z)/20:3(8Z,11Z,14Z)) + Water => DG(22:1(13Z)/20:3(8Z,11Z,14Z)/0:0) + Phosphate; catalyst: Phosphatidate phosphatase
5. DG(22:1(13Z)/20:3(8Z,11Z,14Z)/0:0) + Clupanodonoyl-CoA => TG(22:1(13Z)/20:3(8Z,11Z,14Z)/22:5(7Z,10Z,13Z,16Z,19Z)) + Coenzyme A; catalyst: Diacylglycerol O-acyltransferase